iCre1355_mixo (FarukEfe/McMasterU-iGEM-2025-Modelling): Biotin metabolism
Organism: Chlamydomonas reinhardtii
18 reactions and 16 genes.

- S-Adenosyl-L-methionine + Malonyl-CoA => S-Adenosyl-L-homocysteine + malonyl-CoA methyl ester + H+ in the mitochondria. Malonyl-CoA methyltransferase, no gene assigned.
- Malonyl-[acyl-carrier protein] + malonyl-CoA methyl ester => CO2 + CoA + 3-Oxo-glutaryl-[acyl-carrier protein] methyl ester + H+ in the mitochondria. 3-Oxo-glutaryl-[ACP] methyl ester synthase, encoded by Cre10.g438050.t1.1 or Cre17.g722150.t1.2 or Cre04.g216950.t1.2 or Cre07.g335300.t1.2 or Cre11.g467723.t1.1 or Cre11.g467723.t2.1.
- H+ + NADPH + 3-Oxo-glutaryl-[acyl-carrier protein] methyl ester => 3-Hydroxyglutaryl-[acyl-carrier protein] methyl ester + NADP+ in the mitochondria. 3-Oxo-glutaryl-[ACP] methyl ester reductase, encoded by Cre03.g172000.t1.2 or Cre03.g213313.t1.1 or Cre01.g047600.t1.2.
- 3-Hydroxyglutaryl-[acyl-carrier protein] methyl ester => Enoylglutaryl-[acyl-carrier protein] methyl ester + H2O in the mitochondria. 3-Oxo-glutaryl-[ACP] methyl ester dehydratase (EC 4.2.1.59), encoded by Cre03.g208050.t1.2.
- Enoylglutaryl-[acyl-carrier protein] methyl ester + H+ + NADPH => Glutaryl-[acyl-carrier protein] methyl ester + NADP+ in the mitochondria. Enoylglutaryl-[ACP] methyl ester reductase (EC 1.3.1.10), encoded by Cre06.g294950.t1.1.
- Glutaryl-[acyl-carrier protein] methyl ester + Malonyl-[acyl-carrier protein] => acyl carrier protein + CO2 + 3-Oxo-pimeloyl-[acyl-carrier protein] methyl ester in the mitochondria. 3-Oxo-pimeloyl-[ACP] methyl ester synthase, encoded by Cre10.g438050.t1.1 or Cre17.g722150.t1.2 or Cre04.g216950.t1.2 or Cre07.g335300.t1.2 or Cre11.g467723.t1.1 or Cre11.g467723.t2.1.
- H+ + NADPH + 3-Oxo-pimeloyl-[acyl-carrier protein] methyl ester => 3-Hydroxypimeloyl-[acyl-carrier protein] methyl ester + NADP+ in the mitochondria. 3-Oxo-pimeloyl-[ACP] methyl ester reductase, encoded by Cre03.g172000.t1.2 or Cre03.g213313.t1.1 or Cre01.g047600.t1.2.
- 3-Hydroxypimeloyl-[acyl-carrier protein] methyl ester => Enoylpimeloyl-[acyl-carrier protein] methyl ester + H2O in the mitochondria. 3-Oxo-pimeloyl-[ACP] methyl ester dehydratase (EC 4.2.1.59), encoded by Cre03.g208050.t1.2.
- Enoylpimeloyl-[acyl-carrier protein] methyl ester + H+ + NADPH => NADP+ + Pimeloyl-[acyl-carrier protein] methyl ester in the mitochondria. Enoylpimeloyl-[ACP] methyl ester reductase (EC 1.3.1.10), encoded by Cre06.g294950.t1.1.
- H2O + Pimeloyl-[acyl-carrier protein] methyl ester => Methanol + Pimeloyl-[acyl-carrier protein] in the mitochondria. Pimeloyl-[ACP] methyl ester esterase (EC 3.1.1.85), no gene assigned.
- L-Alanine + Pimeloyl-[acyl-carrier protein] => 8-Amino-7-oxononanoate + acyl carrier protein + CO2 in the mitochondria. 8-amino-7-oxononanoate synthase (EC 2.3.1.47), encoded by Cre17.g733650.t1.1.
- 8-Amino-7-oxononanoate + S-Adenosyl-L-methionine + H+ <=> S-Adenosyl-4-methylthio-2-oxobutanoate + 7,8-Diaminononanoate in the mitochondria. adenosylmethionine-8-amino-7-oxononanoate transaminase (EC 2.6.1.62), encoded by Cre06.g277200.t1.2.
- ATP + CO2 + 7,8-Diaminononanoate => ADP + Dethiobiotin + 3 H+ + Phosphate in the mitochondria. dethiobiotin synthase (EC 6.3.3.3), no gene assigned.
- Sulfur + S-Adenosyl-L-methionine + Dethiobiotin => Biotin + 5'-Deoxyadenosine + H+ + L-Methionine in the mitochondria. Biotin synthase, encoded by Cre06.g261150.t1.2.
- ATP + Biotin + H+ => Diphosphate + Biotinyl-5'-AMP in the mitochondria. biotin:CoA ligase (AMP-forming), encoded by Cre12.g508852.t1.1 or Cre09.g406000.t1.1.
- Biotinyl-5'-AMP + Apo-[carboxylase] => Holo-[carboxylase] + AMP + H+ in the mitochondria. biotin:CoA ligase (AMP-forming), encoded by Cre12.g508852.t1.1 or Cre09.g406000.t1.1.
- ATP + Biotin + H+ => Diphosphate + Biotinyl-5'-AMP in the chloroplast. biotin:CoA ligase (AMP-forming), encoded by Cre12.g508852.t1.1 or Cre09.g406000.t1.1.
- Biotinyl-5'-AMP + Apo-[carboxylase] => Holo-[carboxylase] + AMP + H+ in the chloroplast. biotin:CoA ligase (AMP-forming), encoded by Cre12.g508852.t1.1 or Cre09.g406000.t1.1.

Genes: Cre06.g277200.t1.2, Cre10.g438050.t1.1, Cre17.g722150.t1.2, Cre04.g216950.t1.2, Cre07.g335300.t1.2, Cre11.g467723.t1.1, Cre11.g467723.t2.1, Cre03.g172000.t1.2, Cre03.g213313.t1.1, Cre01.g047600.t1.2, Cre03.g208050.t1.2, Cre06.g294950.t1.1, Cre17.g733650.t1.1, Cre06.g261150.t1.2, Cre12.g508852.t1.1, Cre09.g406000.t1.1